# Phenylalanine metabolism - Methylobacterium sp. NI91
KEGG pathway meni00360
Organism: Methylobacterium sp. NI91 (Prokaryotes > Bacteria > Alphaproteobacteria > Methylobacterium)
The steps and any description are KEGG's general ones. This genome's genes are matched to them by orthology.
Class: Metabolism > Amino acid metabolism

Reactions:
trans-Cinnamate => cis-3-(3-Carboxyethenyl)-3,5-cyclohexadiene-1,2-diol. trans-Cinnamate + Oxygen + NADH + H+ <=> cis-3-(3-Carboxyethenyl)-3,5-cyclohexadiene-1,2-diol + NAD+ (R06783, EC 1.14.12.19). Catalysed by 3-phenylpropionate/trans-cinnamate dioxygenase ferredoxin reductase component: GU700_04205, GU700_09050.
(3S)-3-Hydroxyadipyl-CoA => 3-Oxoadipyl-CoA. (3S)-3-Hydroxyadipyl-CoA + NAD+ <=> 3-Oxoadipyl-CoA + NADH + H+ (R06941, EC 1.1.1.157). Catalysed by 3-hydroxybutyryl-CoA dehydrogenase: GU700_07895.
Phenylpropanoate => cis-3-(Carboxy-ethyl)-3,5-cyclo-hexadiene-1,2-diol. Phenylpropanoate + Oxygen + NADH + H+ <=> cis-3-(Carboxy-ethyl)-3,5-cyclo-hexadiene-1,2-diol + NAD+ (R06782, EC 1.14.12.19). Catalysed by 3-phenylpropionate/trans-cinnamate dioxygenase ferredoxin reductase component: GU700_04205, GU700_09050.
Phenylpyruvate <=> L-Phenylalanine. L-Phenylalanine + 2-Oxoglutarate <=> Phenylpyruvate + L-Glutamate (R00694, EC 2.6.1.1, 2.6.1.9). Catalysed by aspartate aminotransferase: GU700_09250; histidinol-phosphate aminotransferase: GU700_07640.
D-Phenylalanine <=> Phenylpyruvate. D-Phenylalanine + 2-Oxoglutarate <=> Phenylpyruvate + D-Glutamate (R01582, EC 2.6.1.21). Catalysed by D-alanine transaminase: GU700_04310.
2-Phenylacetamide => Phenylacetic acid. 2-Phenylacetamide + H2O <=> Phenylacetic acid + Ammonia (R02540, EC 3.5.1.4). Catalysed by amidase: GU700_06120, GU700_15575.
L-Phenylalanine => N-Acetyl-L-phenylalanine. Acetyl-CoA + L-Phenylalanine <=> CoA + N-Acetyl-L-phenylalanine (R00693, EC 2.3.1.53). Catalysed by L-phenylalanine/L-methionine N-acetyltransferase: GU700_18080.
